Transport, Inner Membrane in an organism or community that the file does not name (part 1 of 2)
Subsystem of lane121s003951_bin.1.p (franciscozorrilla/soil_auxo), a genome-scale metabolic model of an organism or community that the file does not name. It holds 149 reactions and 103 genes.
The model file names no subsystems; reactions are grouped by the subsystem or pathway that their identifiers have in BiGG, VMH, KEGG or MetaCyc, so a group may be only a fragment of its pathway.

reaction | equation | compartment | EC | gene rule | PMID
1,2 diacylglycerol transport via flipping (periplasm to cytoplasm, n-C12:0) | 1,2-Diacyl-sn-glycerol (didodecanoyl, n-C12:0) [periplasm] → 1,2-Diacyl-sn-glycerol (didodecanoyl, n-C12:0) [cytosol] | several | - | - | -
1,2 diacylglycerol transport via flipping (periplasm to cytoplasm, n-C14:0) | 1,2-Diacyl-sn-glycerol (ditetradecanoyl, n-C14:0) [periplasm] → 1,2-Diacyl-sn-glycerol (ditetradecanoyl, n-C14:0) [cytosol] | several | - | - | -
1,2 diacylglycerol transport via flipping (periplasm to cytoplasm, n-C14:1) | 1,2-Diacyl-sn-glycerol (ditetradec-7-enoyl, n-C14:1) [periplasm] → 1,2-Diacyl-sn-glycerol (ditetradec-7-enoyl, n-C14:1) [cytosol] | several | - | - | -
1,2 diacylglycerol transport via flipping (periplasm to cytoplasm, n-C16:0) | 1,2-Diacyl-sn-glycerol (dihexadecanoyl, n-C16:0) [periplasm] → 1,2-Diacyl-sn-glycerol (dihexadecanoyl, n-C16:0) [cytosol] | several | - | - | -
1,2 diacylglycerol transport via flipping (periplasm to cytoplasm, n-C16:1) | 1,2-Diacyl-sn-glycerol (dihexadec-9-enoyl, n-C16:1) [periplasm] → 1,2-Diacyl-sn-glycerol (dihexadec-9-enoyl, n-C16:1) [cytosol] | several | - | - | -
1,2 diacylglycerol transport via flipping (periplasm to cytoplasm, n-C18:0) | 1,2-Diacyl-sn-glycerol (dioctadecanoyl, n-C18:0) [periplasm] → 1,2-Diacyl-sn-glycerol (dioctadecanoyl, n-C18:0) [cytosol] | several | - | - | -
1,2 diacylglycerol transport via flipping (periplasm to cytoplasm, n-C18:1) | 1,2-Diacyl-sn-glycerol (dioctadec-11-enoyl, n-C18:1) [periplasm] → 1,2-Diacyl-sn-glycerol (dioctadec-11-enoyl, n-C18:1) [cytosol] | several | - | - | -
2 5 diketo D gluconate transport via proton symport  reversible  periplasm | 2,5-diketo-D-gluconate [periplasm] + H+ [periplasm] → 2,5-diketo-D-gluconate [cytosol] + H+ [cytosol] | several | - | - | -
2-Acyl-sn-glycero-3-phosphoethanolamine (n-C12:0) transporter via facilitated diffusion (periplasm) | 2-Acyl-sn-glycero-3-phosphoethanolamine (n-C12:0) [periplasm] → 2-Acyl-sn-glycero-3-phosphoethanolamine (n-C12:0) [cytosol] | several | - | - | -
2-Acyl-sn-glycero-3-phosphoethanolamine (n-C14:0) transporter via facilitated diffusion (periplasm) | 2-Acyl-sn-glycero-3-phosphoethanolamine (n-C14:0) [periplasm] → 2-Acyl-sn-glycero-3-phosphoethanolamine (n-C14:0) [cytosol] | several | - | - | -
2-Acyl-sn-glycero-3-phosphoethanolamine (n-C14:1) transporter via facilitated diffusion (periplasm) | 2-Acyl-sn-glycero-3-phosphoethanolamine (n-C14:1) [periplasm] → 2-Acyl-sn-glycero-3-phosphoethanolamine (n-C14:1) [cytosol] | several | - | - | -
2-Acyl-sn-glycero-3-phosphoethanolamine (n-C16:0) transporter via facilitated diffusion (periplasm) | 2-Acyl-sn-glycero-3-phosphoethanolamine (n-C16:0) [periplasm] → 2-Acyl-sn-glycero-3-phosphoethanolamine (n-C16:0) [cytosol] | several | - | - | -
2-Acyl-sn-glycero-3-phosphoethanolamine (n-C16:1) transporter via facilitated diffusion (periplasm) | 2-Acyl-sn-glycero-3-phosphoethanolamine (n-C16:1) [periplasm] → 2-Acyl-sn-glycero-3-phosphoethanolamine (n-C16:1) [cytosol] | several | - | - | -
2-Acyl-sn-glycero-3-phosphoethanolamine (n-C18:0) transporter via facilitated diffusion (periplasm) | 2-Acyl-sn-glycero-3-phosphoethanolamine (n-C18:0) [periplasm] → 2-Acyl-sn-glycero-3-phosphoethanolamine (n-C18:0) [cytosol] | several | - | - | -
2-Acyl-sn-glycero-3-phosphoethanolamine (n-C18:1) transporter via facilitated diffusion (periplasm) | 2-Acyl-sn-glycero-3-phosphoethanolamine (n-C18:1) [periplasm] → 2-Acyl-sn-glycero-3-phosphoethanolamine (n-C18:1) [cytosol] | several | - | - | -
H+/Isovalerate symport (periplasm) | 3-Methylbutanoic acid [periplasm] + H+ [periplasm] → 3-Methylbutanoic acid [cytosol] + H+ [cytosol] | several | - | NODE_20_length_85401_cov_170_312749_60 | -
Na+/Isovalerate symport (periplasm) | 3-Methylbutanoic acid [periplasm] + Sodium [periplasm] → 3-Methylbutanoic acid [cytosol] + Sodium [cytosol] | several | - | NODE_20_length_85401_cov_170_312749_60 | -
N-Acetyl-D-glucosamine transport via PEP:Pyr PTS  (periplasm) | N-Acetyl-D-glucosamine [periplasm] + Phosphoenolpyruvate [cytosol] → N-Acetyl-D-glucosamine 6-phosphate [cytosol] + Pyruvate [cytosol] | several | - | NODE_1_length_525736_cov_128_760177_341 or (NODE_1_length_525736_cov_128_760177_117 and NODE_1_length_525736_cov_128_760177_341) | -
O-Acetyl-L-serine export via facilitated transport | O-Acetyl-L-serine [cytosol] → O-Acetyl-L-serine [periplasm] | several | - | NODE_4_length_225774_cov_226_673354_206 | -
Acetate reversible transport via proton symport (periplasm) | Acetate [periplasm] + H+ [periplasm] → Acetate [cytosol] + H+ [cytosol] | several | - | NODE_20_length_85401_cov_170_312749_60 | -
Na+/Acetate symport (periplasm) | Acetate [periplasm] + Sodium [periplasm] → Acetate [cytosol] + Sodium [cytosol] | several | - | NODE_20_length_85401_cov_170_312749_60 or NODE_20_length_85401_cov_170_312749_65 | -
Adenine transport via proton symport (reversible) (periplasm) | Adenine [periplasm] + H+ [periplasm] → Adenine [cytosol] + H+ [cytosol] | several | - | NODE_18_length_95946_cov_158_755938_28 | -
D-alanyl-D-alanine (DalaDala) transport via ABC system (periplasm) | D-Alanyl-D-alanine [periplasm] + ATP [cytosol] + H2O [cytosol] → ADP [cytosol] + D-Alanyl-D-alanine [cytosol] + H+ [cytosol] + Phosphate [cytosol] | several | - | (NODE_16_length_117355_cov_145_372312_26 and NODE_26_length_72439_cov_154_959855_43 and NODE_27_length_59006_cov_164_394899_29) or (NODE_16_length_117355_cov_145_372312_26 and NODE_19_length_90366_cov_132_444816_56 and NODE_26_length_72439_cov_154_959855_43 and NODE_27_length_59006_cov_164_394899_29) or (NODE_22_length_83179_cov_160_486210_7 and NODE_22_length_83179_cov_160_486210_8 and NODE_27_length_59006_cov_164_394899_27 and NODE_27_length_59006_cov_164_394899_28) or (NODE_19_length_90366_cov_132_444816_54 and NODE_22_length_83179_cov_160_486210_7 and NODE_22_length_83179_cov_160_486210_8 and NODE_27_length_59006_cov_164_394899_27 and NODE_27_length_59006_cov_164_394899_28) or (NODE_22_length_83179_cov_160_486210_7 and NODE_22_length_83179_cov_160_486210_8 and NODE_27_length_59006_cov_164_394899_27 and NODE_27_length_59006_cov_164_394899_28 and NODE_8_length_162259_cov_158_311724_15) | -
L-alanine transport via ABC system (periplasm) | L-Alanine [periplasm] + ATP [cytosol] + H2O [cytosol] → ADP [cytosol] + L-Alanine [cytosol] + H+ [cytosol] + Phosphate [cytosol] | several | - | (NODE_1_length_525736_cov_128_760177_380 and NODE_1_length_525736_cov_128_760177_384 and NODE_35_length_23247_cov_144_511178_21 and NODE_35_length_23247_cov_144_511178_22) or (NODE_1_length_525736_cov_128_760177_380 and NODE_1_length_525736_cov_128_760177_381 and NODE_1_length_525736_cov_128_760177_383 and NODE_1_length_525736_cov_128_760177_384 and NODE_35_length_23247_cov_144_511178_22) or (NODE_1_length_525736_cov_128_760177_380 and NODE_1_length_525736_cov_128_760177_381 and NODE_1_length_525736_cov_128_760177_384 and NODE_35_length_23247_cov_144_511178_21 and NODE_35_length_23247_cov_144_511178_22) | -
L-aspartate transport via ABC system (periplasm) | L-Aspartate [periplasm] + ATP [cytosol] + H2O [cytosol] → ADP [cytosol] + L-Aspartate [cytosol] + H+ [cytosol] + Phosphate [cytosol] | several | 3.6.3.21 | (NODE_11_length_145342_cov_197_388999_73 and NODE_7_length_190011_cov_132_858298_20) or (NODE_7_length_190011_cov_132_858298_17 and NODE_7_length_190011_cov_132_858298_20) | -
Butanesulfonate transport via ABC system (periplasm) | ATP [cytosol] + Butanesulfonate [periplasm] + H2O [cytosol] → ADP [cytosol] + Butanesulfonate [cytosol] + H+ [cytosol] + Phosphate [cytosol] | several | - | NODE_11_length_145342_cov_197_388999_58 or NODE_4_length_225774_cov_226_673354_17 or (NODE_21_length_84832_cov_193_810159_69 and NODE_21_length_84832_cov_193_810159_71) or (NODE_3_length_229552_cov_126_883347_135 and NODE_4_length_225774_cov_226_673354_17) or (NODE_4_length_225774_cov_226_673354_17 and NODE_4_length_225774_cov_226_673354_18) or (NODE_4_length_225774_cov_226_673354_17 and NODE_8_length_162259_cov_158_311724_135) | -
Butyrate transport via proton symport, reversible (periplasm) | Butyrate (n-C4:0) [periplasm] + H+ [periplasm] → Butyrate (n-C4:0) [cytosol] + H+ [cytosol] | several | - | NODE_20_length_85401_cov_170_312749_60 | -
Butyrate transport via sodium symport (periplasm) | Butyrate (n-C4:0) [periplasm] + Sodium [periplasm] → Butyrate (n-C4:0) [cytosol] + Sodium [cytosol] | several | - | NODE_20_length_85401_cov_170_312749_60 | -
Calcium transport via ABC system (periplasm) | ATP [cytosol] + Calcium [periplasm] + H2O [cytosol] → ADP [cytosol] + Calcium [cytosol] + H+ [cytosol] + Phosphate [cytosol] | several | 3.6.3.8 | NODE_5_length_209050_cov_156_947409_7 | -
Cadmium (Cd+2) transport out via proton antiport (periplasm) | Cadmium [cytosol] + H+ [periplasm] + Potassium [periplasm] → Cadmium [periplasm] + H+ [cytosol] + Potassium [cytosol] | several | - | NODE_19_length_90366_cov_132_444816_34 or NODE_2_length_389958_cov_199_616109_51 or (NODE_19_length_90366_cov_132_444816_34 and NODE_2_length_389958_cov_199_616109_51) | -
Cellobiose transport via PEPPyr PTS | Cellobiose [extracellular space] + Phosphoenolpyruvate [cytosol] → 6-Phospho-beta-D-glucosyl-(1,4)-D-glucose [cytosol] + Pyruvate [cytosol] | several | - | NODE_16_length_117355_cov_145_372312_20 | -
L-Cysteinylglycine (Cys-Gly) transport via ABC system (periplasm) | ATP [cytosol] + Cys Gly [periplasm] + H2O [cytosol] → ADP [cytosol] + Cys Gly [cytosol] + H+ [cytosol] + Phosphate [cytosol] | several | - | (NODE_22_length_83179_cov_160_486210_7 and NODE_22_length_83179_cov_160_486210_8 and NODE_27_length_59006_cov_164_394899_27 and NODE_27_length_59006_cov_164_394899_28) or (NODE_19_length_90366_cov_132_444816_54 and NODE_22_length_83179_cov_160_486210_7 and NODE_22_length_83179_cov_160_486210_8 and NODE_27_length_59006_cov_164_394899_27 and NODE_27_length_59006_cov_164_394899_28) or (NODE_22_length_83179_cov_160_486210_7 and NODE_22_length_83179_cov_160_486210_8 and NODE_27_length_59006_cov_164_394899_27 and NODE_27_length_59006_cov_164_394899_28 and NODE_8_length_162259_cov_158_311724_15) | -
Choline transport via ABC system (periplasm) | ATP [cytosol] + Choline [periplasm] + H2O [cytosol] → ADP [cytosol] + Choline [cytosol] + H+ [cytosol] + Phosphate [cytosol] | several | - | NODE_8_length_162259_cov_158_311724_65 | -
CO2 transporter via diffusion (periplasm) | CO2 [periplasm] ⇌ CO2 [cytosol] | several | - | none (spontaneous) | -
Cobalt transport out via proton antiporter (periplasm) | Co2+ [cytosol] + H+ [periplasm] + Potassium [periplasm] → Co2+ [periplasm] + H+ [cytosol] + Potassium [cytosol] | several | - | NODE_19_length_90366_cov_132_444816_34 or NODE_2_length_389958_cov_199_616109_51 or (NODE_19_length_90366_cov_132_444816_34 and NODE_2_length_389958_cov_199_616109_51) | -
Crotonobetaine transport via ABC system (periplasm) | ATP [cytosol] + Crotonobetaine [periplasm] + H2O [cytosol] → ADP [cytosol] + Crotonobetaine [cytosol] + H+ [cytosol] + Phosphate [cytosol] | several | - | NODE_4_length_225774_cov_226_673354_58 or (NODE_4_length_225774_cov_226_673354_57 and NODE_4_length_225774_cov_226_673354_58) | -
Cronobetaine outward transport (H+ antiport) | Crotonobetaine [periplasm] + H+ [periplasm] ⇌ Crotonobetaine [cytosol] + H+ [cytosol] | several | - | - | -
Copper transport via ABC system (periplasm) | ATP [cytosol] + Copper [periplasm] + H2O [cytosol] → ADP [cytosol] + Copper [cytosol] + H+ [cytosol] + Phosphate [cytosol] | several | 3.6.3.4 | NODE_1_length_525736_cov_128_760177_226 and NODE_24_length_77503_cov_201_842585_51 | -
L-cysteine export via ABC system (cytoplasm to periplasm) | ATP [cytosol] + L-Cysteine [cytosol] + H2O [cytosol] → ADP [cytosol] + L-Cysteine [periplasm] + H+ [cytosol] + Phosphate [cytosol] | several | 3.6.3.21 | NODE_5_length_209050_cov_156_947409_46 | -
L-cysteine export via facilitated transport | L-Cysteine [cytosol] → L-Cysteine [periplasm] | several | - | NODE_4_length_225774_cov_226_673354_206 | -
D-alanine transport in via proton symport (periplasm) | D-Alanine [periplasm] + H+ [periplasm] → D-Alanine [cytosol] + H+ [cytosol] | several | - | NODE_5_length_209050_cov_156_947409_17 | -
Ethanesulfonate transport via ABC system (periplasm) | ATP [cytosol] + Ethanesulfonate [periplasm] + H2O [cytosol] → ADP [cytosol] + Ethanesulfonate [cytosol] + H+ [cytosol] + Phosphate [cytosol] | several | - | (NODE_21_length_84832_cov_193_810159_69 and NODE_21_length_84832_cov_193_810159_71) or (NODE_3_length_229552_cov_126_883347_135 and NODE_4_length_225774_cov_226_673354_17) or (NODE_4_length_225774_cov_226_673354_17 and NODE_4_length_225774_cov_226_673354_18) or (NODE_4_length_225774_cov_226_673354_17 and NODE_8_length_162259_cov_158_311724_135) | -
Formaldehyde transport via diffusion (periplasm) | Formaldehyde [periplasm] ⇌ Formaldehyde [cytosol] | several | - | none (spontaneous) | -
Iron (III) transport via ABC system (GTP) (periplasm) | Iron (Fe3+) [periplasm] + GTP [cytosol] + H2O [cytosol] → Iron (Fe3+) [cytosol] + GDP [cytosol] + H+ [cytosol] + Phosphate [cytosol] | several | - | NODE_1_length_525736_cov_128_760177_137 | -
Enterochelin transport (secretion) | Enterochelin [cytosol] + H+ [periplasm] → Enterochelin [periplasm] + H+ [cytosol] | several | - | NODE_10_length_153791_cov_173_880772_54 | -
Fructose transport via PEP:Pyr PTS (f6p generating) (periplasm) | D-Fructose [periplasm] + Phosphoenolpyruvate [cytosol] → D-Fructose 6-phosphate [cytosol] + Pyruvate [cytosol] | several | - | NODE_1_length_525736_cov_128_760177_341 | -
Sn-glycerol-3-phosphocholine transport via ABC system (periplasm) | ATP [cytosol] + Sn-Glycero-3-phosphocholine [periplasm] + H2O [cytosol] → ADP [cytosol] + Sn-Glycero-3-phosphocholine [cytosol] + H+ [cytosol] + Phosphate [cytosol] | several | - | (NODE_12_length_145280_cov_182_622446_8 and NODE_13_length_136852_cov_169_661598_76 and NODE_5_length_209050_cov_156_947409_42) or (NODE_12_length_145280_cov_182_622446_8 and NODE_2_length_389958_cov_199_616109_8 and NODE_5_length_209050_cov_156_947409_42) or (NODE_15_length_125348_cov_158_667792_22 and NODE_15_length_125348_cov_158_667792_45 and NODE_5_length_209050_cov_156_947409_42) | -
Sn-glycerol-3-phosphoethanolamine transport via ABC system (periplasm) | ATP [cytosol] + Sn-Glycero-3-phosphoethanolamine [periplasm] + H2O [cytosol] → ADP [cytosol] + Sn-Glycero-3-phosphoethanolamine [cytosol] + H+ [cytosol] + Phosphate [cytosol] | several | - | (NODE_12_length_145280_cov_182_622446_8 and NODE_13_length_136852_cov_169_661598_76 and NODE_5_length_209050_cov_156_947409_42) or (NODE_12_length_145280_cov_182_622446_8 and NODE_2_length_389958_cov_199_616109_8 and NODE_5_length_209050_cov_156_947409_42) or (NODE_15_length_125348_cov_158_667792_22 and NODE_15_length_125348_cov_158_667792_45 and NODE_5_length_209050_cov_156_947409_42) | -
Sn-glycerol-3-phosphoglycerol transport via ABC system (periplasm) | ATP [cytosol] + Glycerophosphoglycerol [periplasm] + H2O [cytosol] → ADP [cytosol] + Glycerophosphoglycerol [cytosol] + H+ [cytosol] + Phosphate [cytosol] | several | - | (NODE_12_length_145280_cov_182_622446_8 and NODE_13_length_136852_cov_169_661598_76 and NODE_5_length_209050_cov_156_947409_42) or (NODE_12_length_145280_cov_182_622446_8 and NODE_2_length_389958_cov_199_616109_8 and NODE_5_length_209050_cov_156_947409_42) or (NODE_15_length_125348_cov_158_667792_22 and NODE_15_length_125348_cov_158_667792_45 and NODE_5_length_209050_cov_156_947409_42) | -
Sn-glycerol-3-phosphoethanolamine transport via ABC system (periplasm) | ATP [cytosol] + Sn-Glycero-3-phospho-1-inositol [periplasm] + H2O [cytosol] → ADP [cytosol] + Sn-Glycero-3-phospho-1-inositol [cytosol] + H+ [cytosol] + Phosphate [cytosol] | several | - | (NODE_12_length_145280_cov_182_622446_8 and NODE_13_length_136852_cov_169_661598_76 and NODE_5_length_209050_cov_156_947409_42) or (NODE_12_length_145280_cov_182_622446_8 and NODE_2_length_389958_cov_199_616109_8 and NODE_5_length_209050_cov_156_947409_42) or (NODE_15_length_125348_cov_158_667792_22 and NODE_15_length_125348_cov_158_667792_45 and NODE_5_length_209050_cov_156_947409_42) | -
Sn-glycerol-3-phosphoserine transport via ABC system (periplasm) | ATP [cytosol] + Glycerophosphoserine [periplasm] + H2O [cytosol] → ADP [cytosol] + Glycerophosphoserine [cytosol] + H+ [cytosol] + Phosphate [cytosol] | several | - | (NODE_12_length_145280_cov_182_622446_8 and NODE_13_length_136852_cov_169_661598_76 and NODE_5_length_209050_cov_156_947409_42) or (NODE_12_length_145280_cov_182_622446_8 and NODE_2_length_389958_cov_199_616109_8 and NODE_5_length_209050_cov_156_947409_42) or (NODE_15_length_125348_cov_158_667792_22 and NODE_15_length_125348_cov_158_667792_45 and NODE_5_length_209050_cov_156_947409_42) | -
D-galactose transport via ABC system (periplasm) | ATP [cytosol] + D-Galactose [periplasm] + H2O [cytosol] → ADP [cytosol] + D-Galactose [cytosol] + H+ [cytosol] + Phosphate [cytosol] | several | 3.6.3.17 | NODE_6_length_196624_cov_139_665368_20 or NODE_8_length_162259_cov_158_311724_28 or (NODE_8_length_162259_cov_158_311724_27 and NODE_8_length_162259_cov_158_311724_28) or (NODE_13_length_136852_cov_169_661598_26 and NODE_13_length_136852_cov_169_661598_27 and NODE_13_length_136852_cov_169_661598_28) or (NODE_13_length_136852_cov_169_661598_27 and NODE_13_length_136852_cov_169_661598_28 and NODE_20_length_85401_cov_170_312749_1) or (NODE_13_length_136852_cov_169_661598_26 and NODE_13_length_136852_cov_169_661598_27 and NODE_13_length_136852_cov_169_661598_28 and NODE_20_length_85401_cov_170_312749_1) | -
D-glucarate transport via proton symport, reversible (periplasm) | D-Glucarate [periplasm] + H+ [periplasm] → D-Glucarate [cytosol] + H+ [cytosol] | several | - | NODE_3_length_229552_cov_126_883347_206 | -
D-glucose transport via ABC system (periplasm) | ATP [cytosol] + D-Glucose [periplasm] + H2O [cytosol] → ADP [cytosol] + D-Glucose [cytosol] + H+ [cytosol] + Phosphate [cytosol] | several | 3.6.3.17 | NODE_6_length_196624_cov_139_665368_20 or NODE_8_length_162259_cov_158_311724_28 or (NODE_8_length_162259_cov_158_311724_27 and NODE_8_length_162259_cov_158_311724_28) | -
D-glucose transport via PEP:Pyr PTS (periplasm) | D-Glucose [periplasm] + Phosphoenolpyruvate [cytosol] → D-Glucose 6-phosphate [cytosol] + Pyruvate [cytosol] | several | - | NODE_1_length_525736_cov_128_760177_341 | -
L-glutamate transport via ABC system (periplasm) | ATP [cytosol] + L-Glutamate [periplasm] + H2O [cytosol] → ADP [cytosol] + L-Glutamate [cytosol] + H+ [cytosol] + Phosphate [cytosol] | several | 3.6.3.21 | (NODE_11_length_145342_cov_197_388999_73 and NODE_7_length_190011_cov_132_858298_20) or (NODE_7_length_190011_cov_132_858298_17 and NODE_7_length_190011_cov_132_858298_20) | -
Sn-Glycerol 3-phosphate transport via ABC system (periplasm) | ATP [cytosol] + Glycerol 3-phosphate [periplasm] + H2O [cytosol] → ADP [cytosol] + Glycerol 3-phosphate [cytosol] + H+ [cytosol] + Phosphate [cytosol] | several | 3.6.3.20 | (NODE_12_length_145280_cov_182_622446_8 and NODE_13_length_136852_cov_169_661598_76 and NODE_5_length_209050_cov_156_947409_42) or (NODE_12_length_145280_cov_182_622446_8 and NODE_2_length_389958_cov_199_616109_8 and NODE_5_length_209050_cov_156_947409_42) or (NODE_15_length_125348_cov_158_667792_22 and NODE_15_length_125348_cov_158_667792_45 and NODE_5_length_209050_cov_156_947409_42) | -
Glycolate transport via sodium symport (periplasm) | Glycolate [periplasm] + Sodium [periplasm] → Glycolate [cytosol] + Sodium [cytosol] | several | - | NODE_20_length_85401_cov_170_312749_65 | -
Glycerol transport via channel (periplasm) | Glycerol [cytosol] ⇌ Glycerol [periplasm] | several | - | none (spontaneous) | -
Guanine transport in via proton symport (periplasm) | Guanine [periplasm] + H+ [periplasm] → Guanine [cytosol] + H+ [cytosol] | several | - | NODE_18_length_95946_cov_158_755938_28 | -
Guanine transport via diffusion (periplasm) | Guanine [periplasm] ⇌ Guanine [cytosol] | several | - | - | -
H2O transport via diffusion (periplasm) | H2O [periplasm] ⇌ H2O [cytosol] | several | - | NODE_16_length_117355_cov_145_372312_88 or NODE_5_length_209050_cov_156_947409_165 (can also be spontaneous) | -
Mercury  Hg2  transport via diffusion  periplasm to cytoplasm | Mercury charged 2 [periplasm] → Mercury charged 2 [cytosol] | several | - | - | -
L-histidine transport via ABC system (periplasm) | ATP [cytosol] + H2O [cytosol] + L-Histidine [periplasm] → ADP [cytosol] + H+ [cytosol] + L-Histidine [cytosol] + Phosphate [cytosol] | several | 3.6.3.21 | NODE_11_length_145342_cov_197_388999_72 | -
L-histidine reversible transport via proton symport (periplasm) | H+ [periplasm] + L-Histidine [periplasm] → H+ [cytosol] + L-Histidine [cytosol] | several | - | NODE_5_length_209050_cov_156_947409_174 | -
H+/K+ gastric/non-gastric P-ATPase and ABC ATPase (periplasm) | ATP [cytosol] + H2O [cytosol] + Potassium [periplasm] → ADP [cytosol] + H+ [periplasm] + Potassium [cytosol] + Phosphate [cytosol] | several | 3.6.3.10, 3.6.3.12 | NODE_4_length_225774_cov_226_673354_37 | -
Hypoxanthine transport in via proton symport (periplasm) | H+ [periplasm] + Hypoxanthine [periplasm] → H+ [cytosol] + Hypoxanthine [cytosol] | several | - | NODE_18_length_95946_cov_158_755938_28 | -
Hypoxanthine transport (periplasm) | Hypoxanthine [periplasm] ⇌ Hypoxanthine [cytosol] | several | - | - | -
L-isoleucine transport via ABC system (periplasm) | ATP [cytosol] + H2O [cytosol] + L-Isoleucine [periplasm] → ADP [cytosol] + H+ [cytosol] + L-Isoleucine [cytosol] + Phosphate [cytosol] | several | - | (NODE_11_length_145342_cov_197_388999_98 and NODE_1_length_525736_cov_128_760177_380 and NODE_1_length_525736_cov_128_760177_381 and NODE_35_length_23247_cov_144_511178_22) or (NODE_1_length_525736_cov_128_760177_380 and NODE_1_length_525736_cov_128_760177_384 and NODE_35_length_23247_cov_144_511178_21 and NODE_35_length_23247_cov_144_511178_22) or (NODE_11_length_145342_cov_197_388999_94 and NODE_11_length_145342_cov_197_388999_95 and NODE_11_length_145342_cov_197_388999_96 and NODE_11_length_145342_cov_197_388999_97 and NODE_11_length_145342_cov_197_388999_98) or (NODE_1_length_525736_cov_128_760177_380 and NODE_1_length_525736_cov_128_760177_381 and NODE_1_length_525736_cov_128_760177_383 and NODE_1_length_525736_cov_128_760177_384 and NODE_35_length_23247_cov_144_511178_22) or (NODE_1_length_525736_cov_128_760177_380 and NODE_1_length_525736_cov_128_760177_381 and NODE_1_length_525736_cov_128_760177_384 and NODE_35_length_23247_cov_144_511178_21 and NODE_35_length_23247_cov_144_511178_22) | -
Isethionate transport via ABC system (periplasm) | ATP [cytosol] + H2O [cytosol] + Isethionic acid [periplasm] → ADP [cytosol] + H+ [cytosol] + Isethionic acid [cytosol] + Phosphate [cytosol] | several | - | NODE_11_length_145342_cov_197_388999_58 or NODE_4_length_225774_cov_226_673354_17 or (NODE_21_length_84832_cov_193_810159_69 and NODE_21_length_84832_cov_193_810159_71) or (NODE_3_length_229552_cov_126_883347_135 and NODE_4_length_225774_cov_226_673354_17) or (NODE_4_length_225774_cov_226_673354_17 and NODE_4_length_225774_cov_226_673354_18) or (NODE_4_length_225774_cov_226_673354_17 and NODE_8_length_162259_cov_158_311724_135) | -
Lactose transport via proton aniport (periplasm) | H+ [periplasm] + Lactose [cytosol] → H+ [cytosol] + Lactose [periplasm] | several | - | NODE_5_length_209050_cov_156_947409_117 | -
L-leucine transport via ABC system (periplasm) | ATP [cytosol] + H2O [cytosol] + L-Leucine [periplasm] → ADP [cytosol] + H+ [cytosol] + L-Leucine [cytosol] + Phosphate [cytosol] | several | - | (NODE_1_length_525736_cov_128_760177_380 and NODE_35_length_23247_cov_144_511178_21 and NODE_35_length_23247_cov_144_511178_22) or (NODE_11_length_145342_cov_197_388999_98 and NODE_1_length_525736_cov_128_760177_380 and NODE_1_length_525736_cov_128_760177_381 and NODE_35_length_23247_cov_144_511178_22) or (NODE_1_length_525736_cov_128_760177_380 and NODE_1_length_525736_cov_128_760177_381 and NODE_1_length_525736_cov_128_760177_383 and NODE_35_length_23247_cov_144_511178_22) or (NODE_1_length_525736_cov_128_760177_380 and NODE_1_length_525736_cov_128_760177_381 and NODE_35_length_23247_cov_144_511178_21 and NODE_35_length_23247_cov_144_511178_22) or (NODE_1_length_525736_cov_128_760177_380 and NODE_1_length_525736_cov_128_760177_384 and NODE_35_length_23247_cov_144_511178_21 and NODE_35_length_23247_cov_144_511178_22) or (NODE_11_length_145342_cov_197_388999_94 and NODE_11_length_145342_cov_197_388999_95 and NODE_11_length_145342_cov_197_388999_96 and NODE_11_length_145342_cov_197_388999_97 and NODE_11_length_145342_cov_197_388999_98) or (NODE_1_length_525736_cov_128_760177_380 and NODE_1_length_525736_cov_128_760177_381 and NODE_1_length_525736_cov_128_760177_383 and NODE_1_length_525736_cov_128_760177_384 and NODE_35_length_23247_cov_144_511178_22) or (NODE_1_length_525736_cov_128_760177_380 and NODE_1_length_525736_cov_128_760177_381 and NODE_1_length_525736_cov_128_760177_384 and NODE_35_length_23247_cov_144_511178_21 and NODE_35_length_23247_cov_144_511178_22) | -
Maltohexaose transport via ABC system (periplasm) | ATP [cytosol] + H2O [cytosol] + Maltohexaose [periplasm] → ADP [cytosol] + H+ [cytosol] + Maltohexaose [cytosol] + Phosphate [cytosol] | several | - | (NODE_5_length_209050_cov_156_947409_42 and NODE_8_length_162259_cov_158_311724_105) or (NODE_5_length_209050_cov_156_947409_42 and NODE_7_length_190011_cov_132_858298_87 and NODE_8_length_162259_cov_158_311724_105) | -
L-methionine transport via ABC system (periplasm) | ATP [cytosol] + H2O [cytosol] + L-Methionine [periplasm] → ADP [cytosol] + H+ [cytosol] + L-Methionine [cytosol] + Phosphate [cytosol] | several | - | NODE_1_length_525736_cov_128_760177_429 or (NODE_1_length_525736_cov_128_760177_429 and NODE_25_length_73385_cov_145_686351_65) or (NODE_25_length_73385_cov_145_686351_65 and NODE_25_length_73385_cov_145_686351_66) | -